Path2Models BMID000000141356: Selenocompound metabolism
Organism: Zymomonas mobilis subsp. pomaceae (strain ATCC 29192 / JCM 10191 / NBRC 13757 / NCIMB 11200 / NRRL B-4491)
8 reactions and 9 genes.
The model assigns no subsystems; reactions are grouped by the KEGG pathway of their KEGG reaction, so a group may be only a fragment of its pathway. Arrows are two-way because the pipeline did not curate directions.

- 2 H(+) + 3 H2O + 3 NADP(+) + hydrogen selenide <-> 5 H(+) + selenous acid + 3 NADPH in the intracellular. Hydrogen selenide:NADP+ oxidoreductase (EC 1.8.1.2, 1.8.1.9), encoded by Zymop_0154. KEGG R03596.
- H(+) + L-alanine zwitterion + an oxidized electron acceptor + hydrogen selenide <-> AH2 + L-selenocysteine zwitterion in the intracellular. L-selenocysteine selenide-lyase (L-alanine-forming) (EC 4.4.1.16), encoded by Zymop_0782. KEGG R03599.
- 2 H(+) + selenic acid + ATP <-> 2 H(+) + diphosphate(3-) + adenosine 5'-phosphoselenate in the intracellular. ATP:selenate adenylyltransferase (EC 2.7.7.4), encoded by Zymop_1085 or Zymop_1086. KEGG R04929.
- diphosphate(3-) + AMP + Sem-tRNA(Met) <-> L-selenomethionine + ATP + tRNA(Met) in the intracellular. Selenomethionine:tRNAMet ligase (AMP-forming) (EC 6.1.1.10), encoded by Zymop_0197. KEGG R04773.
- 5 H(+) + L-selenomethionine + tetrahydropteroyltri-L-glutamate(4-) <-> 5 H(+) + selenohomocysteine + 5-methyltetrahydropteroyltri-L-glutamate(4-) in the intracellular. 5-methyltetrahydropteroyltri-L-glutamate:L-selenohomocysteine Se-methyltransferase (EC 2.1.1.13, 2.1.1.14), encoded by Zymop_0279 or Zymop_1374 or Zymop_1375. KEGG R09365.
- 2 H(+) + NH4(+) + pyruvate + selenohomocysteine <-> 2 H(+) + L-selenocystathionine + H2O in the intracellular. Selenocystathionine L-homocysteine-lyase (deaminating) (EC 4.4.1.8), encoded by Zymop_0863. KEGG R04941.
- H2O + Se-methyl-L-selenocysteine zwitterion <-> NH4(+) + pyruvate + methylselenol in the intracellular. Se-methyl-L-selenocysteine methaneselenol-lyase (deaminating; pyruvate-forming) (EC 4.4.1.16), encoded by Zymop_0782. KEGG R09366.
- 2 H2O + 2 NADP(+) + methylselenol <-> 2 H(+) + Methylselenic acid + 2 NADPH in the intracellular. methaneselenol:NADP+ oxidoreductase (EC 1.8.1.9), encoded by Zymop_0154. KEGG R09372.

Genes: Zymop_0154, Zymop_0197, Zymop_0782, Zymop_1085, Zymop_1086, Zymop_0863, Zymop_0279, Zymop_1374, Zymop_1375